One subsystem of KBase model GCF_000732945.1, a genome-scale metabolic model of Corynebacterium atypicum: 4 reactions and 3 genes.
The model file names no subsystems; reactions are grouped by the subsystem or pathway that their identifiers have in BiGG, VMH, KEGG or MetaCyc, so a group may be only a fragment of its pathway.

1. 2C-methyl-D-erythritol 2,4 cyclodiphosphate dehydratase
   NADH + H+ + 2-C-methyl-D-erythritol2-4-cyclodiphosphate → H2O + NAD + 1-Hydroxy-2-methyl-2-butenyl 4-diphosphate  (cytosol)
   Genes: CATYP_RS04035

2. thiazole phosphate synthesis
   ATP + L-Tyrosine + L-Cysteine + 1-deoxy-D-xylulose5-phosphate → H2O + CO2 + PPi + AMP + L-Alanine + 2 H+ + 4-Methyl-5--2-phosphoethyl-thiazole + 4-Hydroxy-benzylalcohol  (cytosol)
   Genes: CATYP_RS06165 and CATYP_RS06400

3. 4-amino-2-methyl-5-phosphomethylpyrimidine synthetase
   H2O + NAD + AIR → NADH + 2 Formate + 4 H+ + 4-Amino-5-phosphomethyl-2-methylpyrimidine  (cytosol)

4. S-adenosylmethione:2-demethylmenaquinone methyltransferase
   S-Adenosyl-L-methionine + 2-Demethylmenaquinone 8 → S-Adenosyl-homocysteine + H+ + Menaquinone 8  (cytosol)

Genes: CATYP_RS04035, CATYP_RS06165, CATYP_RS06400

Subsystem: Cofactor and Prosthetic Group Biosynthesis